Fatty acid degradation - Methanococcus maripaludis C6
KEGG pathway mmx00071
Organism: Methanococcus maripaludis C6 (Prokaryotes > Archaea > Methanobacteriota > Methanococcus)
Projected from a reference pathway through KEGG orthologs, so not all of it need apply to this organism.
Class: Metabolism > Lipid metabolism

## Reactions
- 3-Oxohexanoyl-CoA <=> Butanoyl-CoA + Acetyl-CoA. Acetyl-CoA + Butanoyl-CoA <=> CoA + 3-Oxohexanoyl-CoA (R01177, EC 2.3.1.9). Catalysed by acetyl-CoA C-acetyltransferase: MmarC6_1460.
- Acetoacetyl-CoA <=> Acetyl-CoA. 2 Acetyl-CoA <=> CoA + Acetoacetyl-CoA (R00238, EC 2.3.1.9). Catalysed by acetyl-CoA C-acetyltransferase: MmarC6_1460.
